1033730.6 (emmamglass/ProbioticsAndWomensHealth): phytyl diphosphate biosynthesis
Organism: Aeromicrobium massiliense JC14
3 reactions and 1 gene.
The model file names no subsystems; reactions are grouped by the subsystem or pathway that their identifiers have in BiGG, VMH, KEGG or MetaCyc, so a group may be only a fragment of its pathway.
Identifiers like rpod:E0E05_11930 are KEGG genes, often of other species, which seem to stand in for this genome's matching genes.

reaction | equation | compartment | EC | gene rule | PMID
rxn24354_c: RXN-7658 | NADPH + H+ + Geranylgeranyl diphosphate <=> Dihydrogeranylgeranyl diphosphate + NADP | cytosol | 1.3.1.- | rpod:E0E05_11930 | -
rxn24355_c: RXN-7659 | NADPH + H+ + Dihydrogeranylgeranyl diphosphate <=> NADP + Tetrahydrogeranylgeranyl diphosphate | cytosol | 1.3.1.- | rpod:E0E05_11930 | -
rxn24356_c: RXN-7660 | Tetrahydrogeranylgeranyl diphosphate + NADPH + H+ <=> NADP + Phytyl diphosphate | cytosol | 1.3.1.- | rpod:E0E05_11930 | -